Holdemania_filiformis_VPI_J1_31B_1_DSM_12042 (opencobra/cobratoolbox): Tyrosine metabolism
Organism: Holdemania filiformis
4 reactions and 2 genes.

1. Arogenate dehydrogenase (NAD+)
   NAD+ + L-Arogenate <-> CO2 + NADH + L-tyrosine  (cytosol)
   Genes: 545696.5.peg.1251

2. tyrosine transaminase, EC 2.6.1.1, 2.6.1.5, 2.6.1.57
   2-Oxoglutarate + L-tyrosine <-> L-glutamate(1-) + 3-(4-hydroxyphenyl)pyruvate  (cytosol)
   Genes: 545696.5.peg.2196

3. prephenate dehydrogenase, EC 1.3.1.12
   NAD+ + Prephenate -> CO2 + NADH + 3-(4-hydroxyphenyl)pyruvate  (cytosol)
   Genes: 545696.5.peg.1251

4. PrephenateNADP+ oxidoreductase(decarboxylating), EC 1.3.1.13
   NADP+ + Prephenate -> NADPH + CO2 + 3-(4-hydroxyphenyl)pyruvate  (cytosol)
   Genes: 545696.5.peg.1251

Genes: 545696.5.peg.1251, 545696.5.peg.2196